Porphyrin metabolism - Mycobacterium tuberculosis KZN 4207
KEGG pathway mtk00860
Organism: Mycobacterium tuberculosis KZN 4207 (Prokaryotes > Bacteria > Actinomycetota > Mycobacterium)
The steps and any description are KEGG's general ones. This genome's genes are matched to them by orthology.
Class: Metabolism > Metabolism of cofactors and vitamins

Cobalamin biosynthesis, cobyrinate a,c-diamide => cobalamin (module M00122, complete in this genome):
1) Cob(II)yrinate a,c diamide => Adenosyl cobyrinate a,c diamide. 2 ATP + 2 Cob(II)yrinate a,c diamide + [Reduced NADPH---hemoprotein reductase] <=> 2 Triphosphate + 2 Adenosyl cobyrinate a,c diamide + [Oxidized NADPH---hemoprotein reductase] (R12184, EC 2.5.1.17). Catalysed by cob(I)alamin adenosyltransferase: TBSG_02680; cob(I)alamin adenosyltransferase: TBSG_01132.
2) Adenosyl cobyrinate a,c diamide => Adenosyl cobyrinate hexaamide. Adenosyl cobyrinate a,c diamide + 4 L-Glutamine + 4 ATP + 4 H2O <=> Adenosyl cobyrinate hexaamide + 4 L-Glutamate + 4 Orthophosphate + 4 ADP (R05225, EC 6.3.5.10). Catalysed by adenosylcobyric acid synthase: TBSG_00260.
3) Adenosyl cobyrinate hexaamide => Adenosyl cobinamide. ATP + Adenosyl cobyrinate hexaamide + (R)-1-Aminopropan-2-ol <=> ADP + Orthophosphate + Adenosyl cobinamide (R07302, EC 6.3.1.10). Catalysed by adenosylcobinamide-phosphate synthase: TBSG_01754.
4) Adenosyl cobinamide => Adenosyl cobinamide phosphate. Adenosyl cobinamide + ATP <=> Adenosyl cobinamide phosphate + ADP (R05221, EC 2.7.1.156). Catalysed by adenosylcobinamide kinase / adenosylcobinamide-phosphate guanylyltransferase: TBSG_00259. Alternatively: Adenosyl cobinamide + GTP <=> Adenosyl cobinamide phosphate + GDP (R06558, EC 2.7.1.156). Catalysed by adenosylcobinamide kinase / adenosylcobinamide-phosphate guanylyltransferase: TBSG_00259.
- Alternative to steps 3-4: Adenosyl cobyrinate hexaamide => Adenosyl cobinamide phosphate. Adenosyl cobyrinate hexaamide + D-1-Aminopropan-2-ol O-phosphate + ATP <=> Adenosyl cobinamide phosphate + ADP + Orthophosphate (R06529, EC 6.3.1.10). Catalysed by adenosylcobinamide-phosphate synthase: TBSG_01754.
5) Adenosyl cobinamide phosphate => Adenosine-GDP-cobinamide. Adenosyl cobinamide phosphate + GTP <=> Adenosine-GDP-cobinamide + Diphosphate (R05222, EC 2.7.7.62). Catalysed by adenosylcobinamide kinase / adenosylcobinamide-phosphate guanylyltransferase: TBSG_00259.
6) New starting compound: Dimethylbenzimidazole => N1-(5-Phospho-alpha-D-ribosyl)-5,6-dimethylbenzimidazole. Nicotinate D-ribonucleotide + Dimethylbenzimidazole <=> Nicotinate + N1-(5-Phospho-alpha-D-ribosyl)-5,6-dimethylbenzimidazole + H+ (R04148, EC 2.4.2.21). Catalysed by nicotinate-nucleotide--dimethylbenzimidazole phosphoribosyltransferase: TBSG_01785.
7) N1-(5-Phospho-alpha-D-ribosyl)-5,6-dimethylbenzimidazole => alpha-Ribazole. N1-(5-Phospho-alpha-D-ribosyl)-5,6-dimethylbenzimidazole + H2O <=> alpha-Ribazole + Orthophosphate (R04594, EC 3.1.3.73). Catalysed by ribonuclease H / adenosylcobalamin/alpha-ribazole phosphatase: TBSG_01763.
8) Adenosine-GDP-cobinamide + alpha-Ribazole => Cobamide coenzyme. Cobamide coenzyme + GMP <=> Adenosine-GDP-cobinamide + alpha-Ribazole (R05223, EC 2.7.8.26). Catalysed by adenosylcobinamide-GDP ribazoletransferase: TBSG_01784.

Heme biosynthesis, bacteria, glutamyl-tRNA => coproporphyrin III => heme (module M00926, complete in this genome):
1) L-Glutamyl-tRNA(Glu) => (S)-4-Amino-5-oxopentanoate. L-Glutamyl-tRNA(Glu) + NADPH + H+ <=> (S)-4-Amino-5-oxopentanoate + tRNA(Glu) + NADP+ (R04109, EC 1.2.1.70). Catalysed by glutamyl-tRNA reductase: TBSG_00521.
2) (S)-4-Amino-5-oxopentanoate => 5-Aminolevulinate. 5-Aminolevulinate <=> (S)-4-Amino-5-oxopentanoate (R02272, EC 5.4.3.8). Catalysed by glutamate-1-semialdehyde 2,1-aminomutase: TBSG_00536.
3) 5-Aminolevulinate => Porphobilinogen. 2 5-Aminolevulinate <=> Porphobilinogen + 2 H2O (R00036, EC 4.2.1.24). Catalysed by porphobilinogen synthase: TBSG_00524.
4) Porphobilinogen => Hydroxymethylbilane. 4 Porphobilinogen + H2O <=> Hydroxymethylbilane + 4 Ammonia (R00084, EC 2.5.1.61). Catalysed by hydroxymethylbilane synthase: TBSG_00522.
5) Hydroxymethylbilane => Uroporphyrinogen III. Hydroxymethylbilane <=> Uroporphyrinogen III + H2O (R03165, EC 4.2.1.75). Catalysed by uroporphyrinogen-III synthase: TBSG_00266; uroporphyrinogen III methyltransferase / synthase: TBSG_00523.
6) Uroporphyrinogen III => Coproporphyrinogen III. Uroporphyrinogen III <=> Coproporphyrinogen III + 4 CO2 (R03197, EC 4.1.1.37). Catalysed by uroporphyrinogen decarboxylase: TBSG_01306.
7) Coproporphyrinogen III => Coproporphyrin III. Coproporphyrinogen III + 3 Oxygen <=> Coproporphyrin III + 3 Hydrogen peroxide (R04178, EC 1.3.3.15). Catalysed by protoporphyrinogen/coproporphyrinogen III oxidase: TBSG_01307.
8) Coproporphyrin III => Fe-coproporphyrin III. Fe-coproporphyrin III + 2 H+ <=> Coproporphyrin III + Fe2+ (R11329, EC 4.99.1.9). Catalysed by protoporphyrin/coproporphyrin ferrochelatase: TBSG_02507.
9) Fe-coproporphyrin III => Heme. Fe-coproporphyrin III + 2 Hydrogen peroxide <=> Heme + 2 CO2 + 4 H2O (R11522, EC 1.3.98.5). Catalysed by hydrogen peroxide-dependent heme synthase: TBSG_01308.

Siroheme biosynthesis, glutamyl-tRNA => siroheme (module M00846, complete in this genome):
1) L-Glutamyl-tRNA(Glu) => (S)-4-Amino-5-oxopentanoate. Reaction R04109 (TBSG_00521), as in step 1 of module M00926.
2) (S)-4-Amino-5-oxopentanoate => 5-Aminolevulinate. Reaction R02272 (TBSG_00536), as in step 2 of module M00926.
3) 5-Aminolevulinate => Porphobilinogen. Reaction R00036 (TBSG_00524), as in step 3 of module M00926.
4) Porphobilinogen => Hydroxymethylbilane. Reaction R00084 (TBSG_00522), as in step 4 of module M00926.
5) Hydroxymethylbilane => Uroporphyrinogen III. Reaction R03165 (TBSG_00266, TBSG_00523), as in step 5 of module M00926.
6) Uroporphyrinogen III => Precorrin 2. 2 S-Adenosyl-L-methionine + Uroporphyrinogen III <=> 2 S-Adenosyl-L-homocysteine + Precorrin 2 (R03194, EC 2.1.1.107). Catalysed by uroporphyrin-III C-methyltransferase / precorrin-2 dehydrogenase / sirohydrochlorin ferrochelatase: TBSG_01134; uroporphyrinogen III methyltransferase / synthase: TBSG_00523.
7) Precorrin 2 => Sirohydrochlorin. Precorrin 2 + NAD+ <=> Sirohydrochlorin + NADH + H+ (R03947, EC 1.3.1.76). Catalysed by uroporphyrin-III C-methyltransferase / precorrin-2 dehydrogenase / sirohydrochlorin ferrochelatase: TBSG_01134.
8) Sirohydrochlorin => Siroheme. Siroheme + 2 H+ <=> Fe2+ + Sirohydrochlorin (R02864, EC 4.99.1.4). Catalysed by uroporphyrin-III C-methyltransferase / precorrin-2 dehydrogenase / sirohydrochlorin ferrochelatase: TBSG_01134.

Cobalamin biosynthesis, aerobic, uroporphyrinogen III => precorrin 2 => cobyrinate a,c-diamide (module M00925, partly present):
1) Uroporphyrinogen III => Precorrin 2. Reaction R03194 (TBSG_01134, TBSG_00523), as in step 6 of module M00846.
2) Precorrin 2 => Precorrin 3A. S-Adenosyl-L-methionine + Precorrin 2 <=> S-Adenosyl-L-homocysteine + Precorrin 3A + H+ (R03948, EC 2.1.1.130). Catalysed by precorrin-2 C20-methyltransferase / precorrin-3B C17-methyltransferase: TBSG_01928.
3) Precorrin 3A => Precorrin 3B. Precorrin 3A + Oxygen + NADH + H+ <=> Precorrin 3B + NAD+ + H2O (R05217, EC 1.14.13.83). Catalysed by precorrin-3B synthase: TBSG_01930.
4) Precorrin 3B => Precorrin 4. S-Adenosyl-L-methionine + Precorrin 3B <=> S-Adenosyl-L-homocysteine + Precorrin 4 (R05180, EC 2.1.1.131). Catalysed by precorrin-2 C20-methyltransferase / precorrin-3B C17-methyltransferase: TBSG_01928.
5) Precorrin 4 => Precorrin 5. S-Adenosyl-L-methionine + Precorrin 4 <=> S-Adenosyl-L-homocysteine + Precorrin 5 (R05181, EC 2.1.1.133). Catalysed by precorrin-4/cobalt-precorrin-4 C11-methyltransferase: TBSG_01923.
6) Precorrin 5 => Precorrin 6X. Reaction R05219. No gene is listed for this step.
7) Precorrin 6X => Precorrin 6Y. Precorrin 6Y + NADP+ <=> Precorrin 6X + NADPH + H+ (R05150, EC 1.3.1.54). Catalysed by precorrin-6A/cobalt-precorrin-6A reductase: TBSG_01924.
8) Precorrin 6Y => Precorrin 8X. 2 S-Adenosyl-L-methionine + Precorrin 6Y <=> 2 S-Adenosyl-L-homocysteine + Precorrin 8X + CO2 (R05149, EC 2.1.1.132). Catalysed by precorrin-6B C5,15-methyltransferase / cobalt-precorrin-6B C5,C15-methyltransferase: TBSG_01922.
9) Precorrin 8X <=> Hydrogenobyrinate (R05177, EC 5.4.99.61). Catalysed by precorrin-8X/cobalt-precorrin-8 methylmutase: TBSG_01929.
10) Hydrogenobyrinate => Hydrogenobyrinate a,c diamide. Hydrogenobyrinate + 2 L-Glutamine + 2 ATP + 2 H2O <=> Hydrogenobyrinate a,c diamide + 2 Orthophosphate + 2 L-Glutamate + 2 ADP (R05224, EC 6.3.5.9). Catalysed by cobyrinic acid a,c-diamide synthase: TBSG_01133.
11) Hydrogenobyrinate a,c diamide => Cob(II)yrinate a,c diamide. Hydrogenobyrinate a,c diamide + Cobalt ion + ATP + H2O <=> Cob(II)yrinate a,c diamide + Orthophosphate + ADP + H+ (R05227, EC 6.6.1.2). Catalysed by cobaltochelatase CobN: TBSG_01933.

Heme biosynthesis, plants and bacteria, glutamate => heme (module M00121, partly present):
1) L-Glutamate => L-Glutamyl-tRNA(Glu). tRNA(Glu) + L-Glutamate + ATP <=> L-Glutamyl-tRNA(Glu) + Diphosphate + AMP (R05578, EC 6.1.1.17). Catalysed by glutamyl-tRNA synthetase: TBSG_00984.
2) L-Glutamyl-tRNA(Glu) => (S)-4-Amino-5-oxopentanoate. Reaction R04109 (TBSG_00521), as in step 1 of module M00926.
3) (S)-4-Amino-5-oxopentanoate => 5-Aminolevulinate. Reaction R02272 (TBSG_00536), as in step 2 of module M00926.
4) 5-Aminolevulinate => Porphobilinogen. Reaction R00036 (TBSG_00524), as in step 3 of module M00926.
5) Porphobilinogen => Hydroxymethylbilane. Reaction R00084 (TBSG_00522), as in step 4 of module M00926.
6) Hydroxymethylbilane => Uroporphyrinogen III. Reaction R03165 (TBSG_00266, TBSG_00523), as in step 5 of module M00926.
7) Uroporphyrinogen III => Coproporphyrinogen III. Reaction R03197 (TBSG_01306), as in step 6 of module M00926.
8) Coproporphyrinogen III => Protoporphyrinogen IX. Reaction R03220 or R06895. No gene is listed for this step.
9) Protoporphyrinogen IX => Protoporphyrin. Protoporphyrinogen IX + 3 Oxygen <=> Protoporphyrin + 3 Hydrogen peroxide (R03222, EC 1.3.3.4). Catalysed by protoporphyrinogen/coproporphyrinogen III oxidase: TBSG_01307.
10) Protoporphyrin => Heme. Protoporphyrin + Fe2+ <=> Heme + 2 H+ (R00310, EC 4.98.1.1). Catalysed by protoporphyrin/coproporphyrin ferrochelatase: TBSG_02507.

Further reactions:
- Cobalt-sirohydrochlorin => Cobalt-factor III. Cobalt-sirohydrochlorin + S-Adenosyl-L-methionine <=> Cobalt-factor III + S-Adenosyl-L-homocysteine (R05808, EC 2.1.1.151). Catalysed by precorrin-2 C20-methyltransferase / precorrin-3B C17-methyltransferase: TBSG_01928.
- Cobalt-precorrin 4 => Cobalt-precorrin 5A. Cobalt-precorrin 4 + S-Adenosyl-L-methionine <=> Cobalt-precorrin 5A + S-Adenosyl-L-homocysteine (R05810, EC 2.1.1.271). Catalysed by precorrin-4/cobalt-precorrin-4 C11-methyltransferase: TBSG_01923.
- Cobalt-precorrin 6 => Cobalt-dihydro-precorrin 6. Cobalt-precorrin 6 + NADH + H+ <=> Cobalt-dihydro-precorrin 6 + NAD+ (R05812, EC 1.3.1.106). Catalysed by precorrin-6A/cobalt-precorrin-6A reductase: TBSG_01924.
- Cobalt-dihydro-precorrin 6 => Cobalt-precorrin 7. Cobalt-dihydro-precorrin 6 + S-Adenosyl-L-methionine <=> Cobalt-precorrin 7 + S-Adenosyl-L-homocysteine + CO2 (R07774, EC 2.1.1.196). Catalysed by precorrin-6B C5,15-methyltransferase / cobalt-precorrin-6B C5,C15-methyltransferase: TBSG_01922.
- Cobalt-precorrin 7 => Cobalt-precorrin 8. Cobalt-precorrin 7 + S-Adenosyl-L-methionine <=> Cobalt-precorrin 8 + S-Adenosyl-L-homocysteine (R07775, EC 2.1.1.289). Catalysed by precorrin-6B C5,15-methyltransferase / cobalt-precorrin-6B C5,C15-methyltransferase: TBSG_01922.
- Cobalt-precorrin 8 <=> Cobyrinate (R05814, EC 5.4.99.60). Catalysed by precorrin-8X/cobalt-precorrin-8 methylmutase: TBSG_01929.
- Cobyrinate => Cob(II)yrinate a,c diamide. Cobyrinate + 2 L-Glutamine + 2 ATP + 2 H2O <=> Cob(II)yrinate a,c diamide + 2 L-Glutamate + 2 ADP + 2 Orthophosphate (R05815, EC 6.3.5.11). Catalysed by cobyrinic acid a,c-diamide synthase: TBSG_01133.
- Cob(I)yrinate a,c diamide => Adenosyl cobyrinate a,c diamide. Cob(I)yrinate a,c diamide + ATP <=> Adenosyl cobyrinate a,c diamide + Triphosphate (R05220, EC 2.5.1.17). Catalysed by cob(I)alamin adenosyltransferase: TBSG_02680; cob(I)alamin adenosyltransferase: TBSG_01132.
- Uroporphyrinogen I => Coproporphyrinogen I. Uroporphyrinogen I <=> Coproporphyrinogen I + 4 CO2 (R04972, EC 4.1.1.37). Catalysed by uroporphyrinogen decarboxylase: TBSG_01306.
- Protoporphyrin => Magnesium protoporphyrin. ATP + Protoporphyrin + Magnesium cation + H2O <=> ADP + Orthophosphate + Magnesium protoporphyrin + 2 H+ (R03877, EC 6.6.1.1). Catalysed by magnesium chelatase subunit D: TBSG_01131; magnesium chelatase subunit I: TBSG_03051.
- Fe2+ => Fe3+. Oxygen + 4 Fe2+ + 4 H+ <=> 4 Fe3+ + 2 H2O (R00078, EC 1.16.3.1). Catalysed by bacterioferritin: TBSG_02129; bacterioferritin B: TBSG_03911; multicopper oxidase: TBSG_03164.
- Biliverdin => Bilirubin. Bilirubin + Oxidised coenzyme F420-(gamma-Glu)n <=> Biliverdin + Reduced coenzyme F420-(gamma-Glu)n (R12481, EC 1.3.98.-). Catalysed by F420H(2)-dependent biliverdin reductase: TBSG_01920.
- Heme => Heme O. Heme + H2O + trans,trans-Farnesyl diphosphate <=> Heme O + Diphosphate (R07411, EC 2.5.1.141). Catalysed by heme o synthase: TBSG_02542.
- Heme O => Heme A. Heme O + H2O + 2 Acceptor <=> Heme A + 2 Reduced acceptor (R07412, EC 1.17.99.9). Catalysed by heme a synthase: TBSG_02537.
- Cob(I)alamin => Cobamide coenzyme. ATP + Cob(I)alamin <=> Triphosphate + Cobamide coenzyme (R01492, EC 2.5.1.17). Catalysed by cob(I)alamin adenosyltransferase: TBSG_02680; cob(I)alamin adenosyltransferase: TBSG_01132.
- Cobinamide => Adenosyl cobinamide. ATP + Cobinamide <=> Triphosphate + Adenosyl cobinamide (R07268, EC 2.5.1.17). Catalysed by cob(I)alamin adenosyltransferase: TBSG_02680; cob(I)alamin adenosyltransferase: TBSG_01132.

Modules complete in this genome:
- Cobalamin biosynthesis, cobyrinate a,c-diamide => cobalamin (M00122)
- Siroheme biosynthesis, glutamyl-tRNA => siroheme (M00846)
- Heme biosynthesis, bacteria, glutamyl-tRNA => coproporphyrin III => heme (M00926)
